2-Oxocarboxylic acid metabolism - Pseudoxanthomonas suwonensis J1
KEGG pathway psuw01210
Organism: Pseudoxanthomonas suwonensis J1 (Prokaryotes > Bacteria > other Gammaproteobacteria > Pseudoxanthomonas)
The steps and any description are KEGG's general ones. This genome's genes are matched to them by orthology.
Class: Pathway map

2-Oxocarboxylic acids, also called 2-oxo acids and alpha-keto acids, are the most elementary set of metabolites that includes pyruvate (2-oxopropanoate), 2-oxobutanoate, oxaloacetate (2-oxosuccinate) and 2-oxoglutarate. This diagram illustrates the architecture of chain extension and modification reaction modules for 2-oxocarboxylic acids. The chain extension module RM001 is a tricarboxylic pathway where acetyl-CoA derived carbon is used to extend the chain length by one. The chain modification modules RM002 (including RM032) and RM033, together with a reductive amination step (RC00006 or RC00036), generate basic and branched-chain amino acids, respectively. The modification module RM030 is used in the biosynthesis of glucosinolates, a class of plant secondary metabolites, for conversion to oxime followed by addition of thio-glucose moiety. Furthermore, the chain extension from 2-oxoadipate to 2-oxosuberate is followed by coenzyme B biosynthesis in methonogenic archaea.

Valine/isoleucine biosynthesis, pyruvate => valine / 2-oxobutanoate => isoleucine (module M00019, complete in this genome):
Step 1: Pyruvate => (S)-2-Acetolactate. (S)-2-Acetolactate + CO2 <=> 2 Pyruvate (R00226, EC 2.2.1.6). Catalysed by acetolactate synthase I/II/III large subunit: WQ53_05115; acetolactate synthase II small subunit: WQ53_05120.
Step 2: (S)-2-Acetolactate <=> 3-Hydroxy-3-methyl-2-oxobutanoic acid (R05071, EC 1.1.1.86). Catalysed by ketol-acid reductoisomerase: WQ53_05110.
Step 3: 3-Hydroxy-3-methyl-2-oxobutanoic acid => (R)-2,3-Dihydroxy-3-methylbutanoate. (R)-2,3-Dihydroxy-3-methylbutanoate + NADP+ <=> 3-Hydroxy-3-methyl-2-oxobutanoic acid + NADPH + H+ (R04440, EC 1.1.1.86). Catalysed by ketol-acid reductoisomerase: WQ53_05110.
Alternative to steps 2-3: (S)-2-Acetolactate => (R)-2,3-Dihydroxy-3-methylbutanoate. (R)-2,3-Dihydroxy-3-methylbutanoate + NADP+ <=> (S)-2-Acetolactate + NADPH + H+ (R04439, EC 1.1.1.86). Catalysed by ketol-acid reductoisomerase: WQ53_05110.
Step 4: (R)-2,3-Dihydroxy-3-methylbutanoate => 3-Methyl-2-oxobutanoic acid. (R)-2,3-Dihydroxy-3-methylbutanoate <=> 3-Methyl-2-oxobutanoic acid + H2O (R04441, EC 4.2.1.9). Catalysed by dihydroxy-acid dehydratase: WQ53_05105.
Step 5: 3-Methyl-2-oxobutanoic acid <=> L-Valine. L-Valine + 2-Oxoglutarate <=> 3-Methyl-2-oxobutanoic acid + L-Glutamate (R01214, EC 2.6.1.42). Catalysed by branched-chain amino acid aminotransferase: WQ53_04690.
Step 6: New starting compound: 2-Oxobutanoate => (S)-2-Aceto-2-hydroxybutanoate. Pyruvate + 2-Oxobutanoate <=> (S)-2-Aceto-2-hydroxybutanoate + CO2 (R08648, EC 2.2.1.6). Catalysed by acetolactate synthase I/II/III large subunit: WQ53_05115; acetolactate synthase II small subunit: WQ53_05120.
Step 7: (S)-2-Aceto-2-hydroxybutanoate <=> (R)-3-Hydroxy-3-methyl-2-oxopentanoate (R05069, EC 1.1.1.86). Catalysed by ketol-acid reductoisomerase: WQ53_05110.
Step 8: (R)-3-Hydroxy-3-methyl-2-oxopentanoate => (R)-2,3-Dihydroxy-3-methylpentanoate. (R)-2,3-Dihydroxy-3-methylpentanoate + NADP+ <=> (R)-3-Hydroxy-3-methyl-2-oxopentanoate + NADPH + H+ (R05068, EC 1.1.1.86). Catalysed by ketol-acid reductoisomerase: WQ53_05110.
Step 9: (R)-2,3-Dihydroxy-3-methylpentanoate => (S)-3-Methyl-2-oxopentanoic acid. (R)-2,3-Dihydroxy-3-methylpentanoate <=> (S)-3-Methyl-2-oxopentanoic acid + H2O (R05070, EC 4.2.1.9). Catalysed by dihydroxy-acid dehydratase: WQ53_05105.
Step 10: (S)-3-Methyl-2-oxopentanoic acid <=> L-Isoleucine. L-Isoleucine + 2-Oxoglutarate <=> (S)-3-Methyl-2-oxopentanoic acid + L-Glutamate (R02199, EC 2.6.1.42). Catalysed by branched-chain amino acid aminotransferase: WQ53_04690.

Citrate cycle, first carbon oxidation, oxaloacetate => 2-oxoglutarate (module M00010, complete in this genome):
Step 1: Oxaloacetate + Acetyl-CoA => Citrate. Citrate + CoA <=> Acetyl-CoA + H2O + Oxaloacetate (R00351, EC 2.3.3.1, 2.3.3.5). Catalysed by citrate synthase: WQ53_03580, gltA (WQ53_04200); 2-methylcitrate synthase: WQ53_03570.
Step 2: Citrate => Isocitrate. Citrate <=> cis-Aconitate + H2O (R01325, EC 4.2.1.3). Catalysed by aconitate hydratase 2 / 2-methylisocitrate dehydratase: WQ53_14970; aconitate hydratase A / 2-methylisocitrate dehydratase: acnA (WQ53_14955). Then: Isocitrate <=> cis-Aconitate + H2O (R01900, EC 4.2.1.3). Catalysed by aconitate hydratase 2 / 2-methylisocitrate dehydratase: WQ53_14970; aconitate hydratase A / 2-methylisocitrate dehydratase: acnA. Alternatively: Citrate <=> Isocitrate (R01324, EC 4.2.1.3). Catalysed by aconitate hydratase 2 / 2-methylisocitrate dehydratase: WQ53_14970; aconitate hydratase A / 2-methylisocitrate dehydratase: acnA.
Step 3: Isocitrate => 2-Oxoglutarate. Isocitrate + NADP+ <=> Oxalosuccinate + NADPH + H+ (R01899, EC 1.1.1.42). Catalysed by isocitrate dehydrogenase: WQ53_08205. Then: Oxalosuccinate <=> 2-Oxoglutarate + CO2 (R00268, EC 1.1.1.42). Catalysed by isocitrate dehydrogenase: WQ53_08205. Alternatively: Isocitrate + NADP+ <=> 2-Oxoglutarate + CO2 + NADPH + H+ (R00267, EC 1.1.1.42). Catalysed by isocitrate dehydrogenase: WQ53_08205. Alternatively: Isocitrate + NAD+ <=> 2-Oxoglutarate + CO2 + NADH + H+ (R00709, EC 1.1.1.41). Catalysed by isocitrate dehydrogenase (NAD+): WQ53_02245.

Ornithine biosynthesis, glutamate => ornithine (module M00028, complete in this genome):
Step 1: L-Glutamate => N-Acetyl-L-glutamate. Acetyl-CoA + L-Glutamate <=> CoA + N-Acetyl-L-glutamate (R00259, EC 2.3.1.1). Catalysed by bifunctional N-acetylglutamate synthase/kinase: WQ53_01245.
Step 2: N-Acetyl-L-glutamate => N-Acetyl-L-glutamate 5-phosphate. ATP + N-Acetyl-L-glutamate <=> ADP + N-Acetyl-L-glutamate 5-phosphate (R02649, EC 2.7.2.8). Catalysed by bifunctional N-acetylglutamate synthase/kinase: WQ53_01245.
Step 3: N-Acetyl-L-glutamate 5-phosphate => N-Acetyl-L-glutamate 5-semialdehyde. N-Acetyl-L-glutamate 5-semialdehyde + Orthophosphate + NADP+ <=> N-Acetyl-L-glutamate 5-phosphate + NADPH + H+ (R03443, EC 1.2.1.38). Catalysed by N-acetyl-gamma-glutamyl-phosphate reductase: WQ53_01240.
Step 4: N-Acetyl-L-glutamate 5-semialdehyde => N-Acetylornithine. N-Acetylornithine + 2-Oxoglutarate <=> N-Acetyl-L-glutamate 5-semialdehyde + L-Glutamate (R02283, EC 2.6.1.11). Catalysed by acetylornithine/N-succinyldiaminopimelate aminotransferase: WQ53_04970.
Step 5: N-Acetylornithine => L-Ornithine. N-Acetylornithine + H2O <=> Acetate + L-Ornithine (R00669, EC 3.5.1.16). Catalysed by acetylornithine deacetylase: WQ53_01250.

Leucine biosynthesis, 2-oxoisovalerate => 2-oxoisocaproate (module M00432, complete in this genome):
Step 1: 3-Methyl-2-oxobutanoic acid + Acetyl-CoA => alpha-Isopropylmalate. alpha-Isopropylmalate + CoA <=> Acetyl-CoA + 3-Methyl-2-oxobutanoic acid + H2O (R01213, EC 2.3.3.13). Catalysed by 2-isopropylmalate synthase: WQ53_05130.
Step 2: alpha-Isopropylmalate => (2R,3S)-3-Isopropylmalate. alpha-Isopropylmalate <=> 2-Isopropylmaleate + H2O (R03968, EC 4.2.1.33). Catalysed by 3-isopropylmalate/(R)-2-methylmalate dehydratase large subunit: WQ53_05200; 3-isopropylmalate/(R)-2-methylmalate dehydratase small subunit: WQ53_05195. Then: (2R,3S)-3-Isopropylmalate <=> 2-Isopropylmaleate + H2O (R04001, EC 4.2.1.33). Catalysed by 3-isopropylmalate/(R)-2-methylmalate dehydratase large subunit: WQ53_05200; 3-isopropylmalate/(R)-2-methylmalate dehydratase small subunit: WQ53_05195.
Step 3: (2R,3S)-3-Isopropylmalate => 4-Methyl-2-oxopentanoate. (2R,3S)-3-Isopropylmalate + NAD+ <=> (2S)-2-Isopropyl-3-oxosuccinate + NADH + H+ (R04426, EC 1.1.1.85). Catalysed by 3-isopropylmalate dehydrogenase: WQ53_05140. Then: 4-Methyl-2-oxopentanoate + CO2 <=> (2S)-2-Isopropyl-3-oxosuccinate (R01652). Non-enzymatic.

Isoleucine biosynthesis, pyruvate => 2-oxobutanoate (module M00535, partly present):
Step 1: Pyruvate => (R)-2-Methylmalate. Reaction R07399. No gene is listed for this step.
Step 2: (R)-2-Methylmalate => 2-Methylmaleate. (R)-2-Methylmalate <=> 2-Methylmaleate + H2O (R03896, EC 4.2.1.35). Catalysed by 3-isopropylmalate/(R)-2-methylmalate dehydratase large subunit: WQ53_05200; 3-isopropylmalate/(R)-2-methylmalate dehydratase small subunit: WQ53_05195.
Step 3: 2-Methylmaleate => D-erythro-3-Methylmalate. 2-Methylmaleate + H2O <=> D-erythro-3-Methylmalate (R03898, EC 4.2.1.35). Catalysed by 3-isopropylmalate/(R)-2-methylmalate dehydratase large subunit: WQ53_05200; 3-isopropylmalate/(R)-2-methylmalate dehydratase small subunit: WQ53_05195.
Step 4: D-erythro-3-Methylmalate => 2-Oxobutanoate. 2-Oxobutanoate + CO2 + NADH + H+ <=> D-erythro-3-Methylmalate + NAD+ (R00994, EC 1.1.1.85). Catalysed by 3-isopropylmalate dehydrogenase: WQ53_05140.

Further reactions:
4-Phospho-L-aspartate => L-Aspartate 4-semialdehyde. L-Aspartate 4-semialdehyde + Orthophosphate + NADP+ <=> 4-Phospho-L-aspartate + NADPH + H+ (R02291, EC 1.2.1.11). Catalysed by aspartate-semialdehyde dehydrogenase: WQ53_01725.
2-Oxoglutarate <=> L-Glutamate. L-Alanine + 2-Oxoglutarate <=> Pyruvate + L-Glutamate (R00258, EC 2.6.1.2). Catalysed by alanine-synthesizing transaminase: WQ53_09735.
2-Oxoglutarate => Succinyl-CoA. 2-Oxoglutarate + CoA + NAD+ <=> Succinyl-CoA + CO2 + NADH + H+ (R08549, EC 1.2.1.105). Catalysed by 2-oxoglutarate dehydrogenase E1 component: sucA (WQ53_14470); dihydrolipoyl dehydrogenase: WQ53_06220, WQ53_14460; 2-oxoglutarate dehydrogenase E2 component (dihydrolipoamide succinyltransferase): WQ53_14465.
2-Oxoadipate => Glutaryl-CoA. 2-Oxoadipate + CoA + NAD+ <=> Glutaryl-CoA + CO2 + NADH + H+ (R01933, EC 1.2.1.-). Catalysed by dihydrolipoyl dehydrogenase: WQ53_06220, WQ53_14460; 2-oxoglutarate dehydrogenase E2 component (dihydrolipoamide succinyltransferase): WQ53_14465.
2-Oxoadipate <=> L-2-Aminoadipate. L-2-Aminoadipate + 2-Oxoglutarate <=> 2-Oxoadipate + L-Glutamate (R01939, EC 2.6.1.39). Catalysed by 2-aminoadipate transaminase: WQ53_15200.
Pyruvate => Acetyl-CoA. Pyruvate + CoA + NAD+ <=> Acetyl-CoA + CO2 + NADH + H+ (R00209, EC 1.2.1.104). Catalysed by pyruvate dehydrogenase E1 component: aceE (WQ53_09805); dihydrolipoyl dehydrogenase: WQ53_06220, WQ53_14460; pyruvate dehydrogenase E2 component (dihydrolipoyllysine-residue acetyltransferase): WQ53_06225.
3-Methyl-2-oxobutanoic acid => 2-Methylpropanoyl-CoA. 3-Methyl-2-oxobutanoic acid + CoA + NAD+ <=> 2-Methylpropanoyl-CoA + CO2 + NADH + H+ (R01210, EC 1.2.1.25). Catalysed by 2-oxoisovalerate dehydrogenase E1 component subunit alpha: WQ53_10815; 2-oxoisovalerate dehydrogenase E1 component subunit beta: WQ53_10810; dihydrolipoyl dehydrogenase: WQ53_06220, WQ53_14460; 2-oxoisovalerate dehydrogenase E2 component (dihydrolipoyl transacylase): WQ53_10805; 2-oxoisovalerate dehydrogenase E1 component: WQ53_14705.
2-Oxobutanoate <=> (S)-2-Aminobutanoate. (S)-2-Aminobutanoate + 2-Oxoglutarate <=> 2-Oxobutanoate + L-Glutamate (R10991, EC 2.6.1.42). Catalysed by branched-chain amino acid aminotransferase: WQ53_04690.
(S)-3-Methyl-2-oxopentanoic acid => (S)-2-Methylbutanoyl-CoA. (S)-3-Methyl-2-oxopentanoic acid + CoA + NAD+ <=> (S)-2-Methylbutanoyl-CoA + CO2 + NADH + H+ (R03171, EC 1.2.1.25). Catalysed by 2-oxoisovalerate dehydrogenase E1 component subunit alpha: WQ53_10815; 2-oxoisovalerate dehydrogenase E1 component subunit beta: WQ53_10810; dihydrolipoyl dehydrogenase: WQ53_06220, WQ53_14460; 2-oxoisovalerate dehydrogenase E2 component (dihydrolipoyl transacylase): WQ53_10805; 2-oxoisovalerate dehydrogenase E1 component: WQ53_14705.
alpha-Isopropylmalate => (2R,3S)-3-Isopropylmalate. (2R,3S)-3-Isopropylmalate <=> alpha-Isopropylmalate (R10170, EC 4.2.1.33). Catalysed by 3-isopropylmalate/(R)-2-methylmalate dehydratase large subunit: WQ53_05200; 3-isopropylmalate/(R)-2-methylmalate dehydratase small subunit: WQ53_05195.
(2R,3S)-3-Isopropylmalate => 4-Methyl-2-oxopentanoate. (2R,3S)-3-Isopropylmalate + NAD+ <=> 4-Methyl-2-oxopentanoate + CO2 + NADH + H+ (R10052, EC 1.1.1.85). Catalysed by 3-isopropylmalate dehydrogenase: WQ53_05140.
4-Methyl-2-oxopentanoate <=> L-Leucine. L-Leucine + 2-Oxoglutarate <=> 4-Methyl-2-oxopentanoate + L-Glutamate (R01090, EC 2.6.1.42). Catalysed by branched-chain amino acid aminotransferase: WQ53_04690.
4-Methyl-2-oxopentanoate => 3-Methylbutanoyl-CoA. 4-Methyl-2-oxopentanoate + CoA + NAD+ <=> 3-Methylbutanoyl-CoA + CO2 + NADH + H+ (R01651, EC 1.2.1.25). Catalysed by 2-oxoisovalerate dehydrogenase E1 component subunit alpha: WQ53_10815; 2-oxoisovalerate dehydrogenase E1 component subunit beta: WQ53_10810; dihydrolipoyl dehydrogenase: WQ53_06220, WQ53_14460; 2-oxoisovalerate dehydrogenase E2 component (dihydrolipoyl transacylase): WQ53_10805; 2-oxoisovalerate dehydrogenase E1 component: WQ53_14705.
L-Alanine <=> Pyruvate. L-Alanine + Glyoxylate <=> Pyruvate + Glycine (R00369, EC 2.6.1.-). Catalysed by 2-aminoadipate transaminase: WQ53_15200.
2-(2'-Methylthio)ethylmalic acid <=> 3-(2'-Methylthio)ethylmalic acid (R08620, EC 4.2.1.170). Catalysed by 3-isopropylmalate/(R)-2-methylmalate dehydratase large subunit: WQ53_05200.
Links 2-Oxo-5-methylthiopentanoic acid and Homomethionine. 2-Oxo-5-methylthiopentanoic acid + L-Amino acid <=> Homomethionine + 2-Oxo acid (R08622, EC 2.6.1.-). Catalysed by branched-chain amino acid aminotransferase: WQ53_04690.
2-(3'-Methylthio)propylmalic acid <=> 3-(3'-Methylthio)propylmalic acid (R08624, EC 4.2.1.170). Catalysed by 3-isopropylmalate/(R)-2-methylmalate dehydratase large subunit: WQ53_05200.
Links 2-Oxo-6-methylthiohexanoic acid and Dihomomethionine. 2-Oxo-6-methylthiohexanoic acid + L-Amino acid <=> Dihomomethionine + 2-Oxo acid (R08626, EC 2.6.1.-). Catalysed by branched-chain amino acid aminotransferase: WQ53_04690.
2-(4'-Methylthio)butylmalic acid <=> 3-(4'-Methylthio)butylmalic acid (R08628, EC 4.2.1.170). Catalysed by 3-isopropylmalate/(R)-2-methylmalate dehydratase large subunit: WQ53_05200.
2-(5'-Methylthio)pentylmalic acid <=> 3-(5'-Methylthio)pentylmalic acid (R08634, EC 4.2.1.170). Catalysed by 3-isopropylmalate/(R)-2-methylmalate dehydratase large subunit: WQ53_05200.
2-(6'-Methylthio)hexylmalic acid <=> 3-(6'-Methylthio)hexylmalic acid (R08641, EC 4.2.1.170). Catalysed by 3-isopropylmalate/(R)-2-methylmalate dehydratase large subunit: WQ53_05200.
2-(7'-Methylthio)heptylmalic acid <=> 3-(7'-Methylthio)heptylmalic acid (R08645, EC 4.2.1.170). Catalysed by 3-isopropylmalate/(R)-2-methylmalate dehydratase large subunit: WQ53_05200.

Modules complete in this genome:
Valine/isoleucine biosynthesis, pyruvate => valine / 2-oxobutanoate => isoleucine (M00019)
Ornithine biosynthesis, glutamate => ornithine (M00028)
Citrate cycle, first carbon oxidation, oxaloacetate => 2-oxoglutarate (M00010)
Citrate cycle, second carbon oxidation, 2-oxoglutarate => oxaloacetate (M00011)
Leucine biosynthesis, 2-oxoisovalerate => 2-oxoisocaproate (M00432)
Pyruvate oxidation, pyruvate => acetyl-CoA (M00307)
